One subsystem of Phenylobacterium-zucineum (paromita98/RECONSTRUCTION-OF-GENOME-SCALE-METABOLIC-MODEL), a genome-scale metabolic model of Phenylobacterium zucineum: 9 reactions and 15 genes.

1. carbonate hydro-lyase (carbon-dioxide-forming), EC 4.2.1.1
   H+ + H2CO3 <-> CO2 + H2O  (cytosol)
   Genes: NC_011144_1_2007432_2006074 and NC_011144_1_2012427_2011465 and NC_011144_1_2018120_2016936

2. (3S)-citramalyl-CoA pyruvate-lyase (acetyl-CoA-forming), EC 4.1.3.25
   L-Citramalyl-CoA <-> Pyruvate + H+ + Acetyl-CoA  (cytosol)

3. Acetyl-CoA carbon-dioxide ligase, EC 2.1.3.15
   Acetyl-CoA + carboxybiotin -> Malonyl-CoA + BIOT  (cytosol)
   Genes: NC_011144_1_190041_190868 and NC_011144_1_820050_820985

4. 3-oxopropanoate:NADP+ oxidoreductase (CoA-malonylating), EC 1.2.1.18
   NADP + CoA + 3-Oxopropanoate <-> H+ + NADPH + Malonyl-CoA  (cytosol)
   Genes: NC_011144_1_202671_204122 or NC_011144_1_2230139_2228661 or NC_011144_1_2827371_2826100

5. Acetyl-CoA:carbon-dioxide ligase (ADP-forming), EC 2.1.3.15
   Acetyl-CoA + Carboxybiotin-carboxyl-carrier protein -> Malonyl-CoA + Holo-[carboxylase]  (cytosol)
   Genes: NC_011144_1_190041_190868 and NC_011144_1_820050_820985

6. biotin-carboxyl-carrier-protein:carbon-dioxide ligase (ADP-forming), EC 6.3.4.14
   ATP + H2CO3 + Holo-[carboxylase] -> H+ + ADP + Phosphate + Carboxybiotin-carboxyl-carrier protein  (cytosol)
   Genes: NC_011144_1_1454632_1456047 or NC_011144_1_2073474_2074805 or NC_011144_1_2931111_2927824 or NC_011144_1_3448380_3450251 or NC_011144_1_3477244_3473972

7. 3-Hydroxypropionyl-CoA hydro-lyase, EC 4.2.1.17
   3-Hydroxypropanoyl-CoA <-> H2O + Acrylyl-CoA  (cytosol)
   Genes: NC_011144_1_3649514_3651364

8. mesaconyl-CoA C1,C4-CoA-mutase, EC 5.4.1.3
   Mesaconyl-CoA <-> H+ + (E)-3-carboxybut-2-enoyl-CoA  (cytosol)
   Genes: NC_011144_1_3451471_3450260

9. 3-hydroxypropionate:NADP+ oxidoreductase, EC 1.1.1.298
   H+ + NADPH + 3-Oxopropanoate -> NADP + Hydracrylic acid  (cytosol)

Subsystem: glyoxylate assimilation